One subsystem of Path2Models BMID000000142427, a genome-scale metabolic model of Azotobacter vinelandii CA: 8 reactions and 13 genes.
The model assigns no subsystems; reactions are grouped by the KEGG pathway of their KEGG reaction, so a group may be only a fragment of its pathway. Arrows are two-way because the pipeline did not curate directions.

- H(+) + beta-D-glucose 6-phosphate(2-) + ADP ⇌ ATP + D-glucopyranose in the intracellular. ATP:D-glucose 6-phosphotransferase (EC 2.7.1.1, 2.7.1.2), encoded by AvCA_04130 or AvCA_15690.
- H2O + 1D-myo-inositol 3-phosphate(2-) ⇌ myo-inositol + phosphate in the intracellular. 1D-myo-Inositol 3-phosphate phosphohydrolase (EC 3.1.3.25), encoded by AvCA_40440.
- H(+) + NADH(2-) + 2,4,6/3,5-pentahydroxycyclohexanone ⇌ myo-inositol + NAD(+) in the intracellular. myo-Inositol:NAD+ 2-oxidoreductase (EC 1.1.1.18), encoded by AvCA_09420 or AvCA_31420 or AvCA_50110.
- H(+) + dTDP-4-dehydro-6-deoxy-L-mannose(2-) + NADPH ⇌ NADP(+) + dTDP-6-deoxy-beta-L-mannose in the intracellular. dTDP-6-deoxy-L-talose:NADP+ 4-oxidoreductase (EC 1.1.1.133, 1.1.1.134), encoded by AvCA_06570 or AvCA_15930.
- dTDP-4-dehydro-6-deoxy-L-mannose(2-) ⇌ dTDP-4-dehydro-6-deoxy-alpha-D-glucose in the intracellular. dTDP-4-dehydro-6-deoxy-D-glucose 3,5-epimerase (EC 5.1.3.13), encoded by AvCA_15950 or AvCA_27760.
- H2O + dTDP-4-dehydro-6-deoxy-alpha-D-glucose ⇌ dTDP-alpha-D-glucose in the intracellular. dTDPglucose 4,6-hydro-lyase (EC 4.2.1.46), encoded by AvCA_15920.
- H(+) + diphosphate(3-) + dTDP-alpha-D-glucose ⇌ H(+) + dTTP(3-) + alpha-D-glucose 1-phosphate(2-) in the intracellular. dTTP:alpha-D-glucose-1-phosphate thymidylyltransferase (EC 2.7.7.24, 2.7.7.33), encoded by AvCA_15940.
- beta-D-glucose 6-phosphate(2-) ⇌ alpha-D-glucose 1-phosphate(2-) in the intracellular. alpha-D-Glucose 1-phosphate 1,6-phosphomutase (EC 5.4.2.2, 5.4.2.5), encoded by AvCA_02910.

Genes: AvCA_04130, AvCA_15690, AvCA_40440, AvCA_06570, AvCA_15930, AvCA_15950, AvCA_27760, AvCA_15920, AvCA_15940, AvCA_02910, AvCA_09420, AvCA_31420, AvCA_50110

Subsystem: Streptomycin biosynthesis